A KEGG organism pathway
Organism: Stegodyphus dumicola (Eukaryotes > Animals > other Arthropods > Chelicerates) (part 9 of 10)
Genes are placed on KEGG's reference pathway by orthology. The organism may not use every step.

Further reactions:
* Tryparedoxin <=> Tryparedoxin disulfide. 2'-Deoxyribonucleoside diphosphate + Tryparedoxin disulfide + H2O <=> Ribonucleoside diphosphate + Tryparedoxin (R08363, EC 1.17.4.1). Catalysed by ribonucleoside-diphosphate reductase subunit M1: RnrL; ribonucleoside-diphosphate reductase subunit M2: RnrS.
* Protein lysine <=> Protein N6-methyl-L-lysine. Protein lysine + S-Adenosyl-L-methionine <=> Protein N6-methyl-L-lysine + S-Adenosyl-L-homocysteine (R03875, EC 2.1.1.354, 2.1.1.355, 2.1.1.356, 2.1.1.357, 2.1.1.360, 2.1.1.361, 2.1.1.367, 2.1.1.60). Catalysed by [histone H3]-lysine9 N-methyltransferase (ecotropic virus integration site 1 protein): 118189072; [histone H3]-lysine4 N-trimethyltransferase ASH1L: ash1 (118195796); [histone H3]-lysine4 N-trimethyltransferase MLL1: trx (118188602); [histone H3]-lysine9 N-trimethyltransferase SUV39H: 118195474, 118205485; [histone H3]-lysine9 N-trimethyltransferase EHMT: 118195909; [histone H3]-lysine36 N-dimethyltransferase NSD2: 118204693; [histone H3]-lysine4/36 N-trimethyltransferase SMYD: 118189085, 118194815; [histone H3]-lysine79 N-trimethyltransferase: 118187426; [histone H4]-lysine20 N-methyltransferase SETD8: Set8 (118195453); [histone H3]-lysine27 N-trimethyltransferase EZH2: E(z) (118181810); [histone H3]-lysine36 N-dimethyltransferase SETMAR: 118184061, 118184665, 118186126, 118188170, 118188825, 118195628, 118196274, 118197157, 118198544, 118201072, 118201362, 118201730, 118201755; calmodulin-lysine N-methyltransferase: 118192032; [histone H3]-lysine4 N-trimethyltransferase PRDM7/9: 118182919, 118192527.
* Protein N6-methyl-L-lysine <=> Protein N6,N6-dimethyl-L-lysine. S-Adenosyl-L-methionine + Protein N6-methyl-L-lysine <=> S-Adenosyl-L-homocysteine + Protein N6,N6-dimethyl-L-lysine (R04866, EC 2.1.1.354, 2.1.1.355, 2.1.1.356, 2.1.1.357, 2.1.1.360, 2.1.1.362, 2.1.1.60). Catalysed by [histone H3]-lysine4 N-trimethyltransferase ASH1L: ash1; [histone H3]-lysine4 N-trimethyltransferase MLL1: trx; [histone H3]-lysine9 N-trimethyltransferase SUV39H: 118195474, 118205485; [histone H3]-lysine9 N-trimethyltransferase EHMT: 118195909; [histone H3]-lysine36 N-dimethyltransferase NSD2: 118204693; [histone H3]-lysine4/36 N-trimethyltransferase SMYD: 118189085, 118194815; [histone H3]-lysine79 N-trimethyltransferase: 118187426; [histone H4]-N-methyl-L-lysine20 N-methyltransferase: 118193236; [histone H3]-lysine27 N-trimethyltransferase EZH2: E(z); [histone H3]-lysine36 N-dimethyltransferase SETMAR: 118184061, 118184665, 118186126, 118188170, 118188825, 118195628, 118196274, 118197157, 118198544, 118201072, 118201362, 118201730, 118201755; calmodulin-lysine N-methyltransferase: 118192032; [histone H3]-lysine4 N-trimethyltransferase PRDM7/9: 118182919, 118192527.
* Protein N6,N6-dimethyl-L-lysine <=> Protein N6,N6,N6-trimethyl-L-lysine. S-Adenosyl-L-methionine + Protein N6,N6-dimethyl-L-lysine <=> S-Adenosyl-L-homocysteine + Protein N6,N6,N6-trimethyl-L-lysine (R04867, EC 2.1.1.354, 2.1.1.355, 2.1.1.356, 2.1.1.360, 2.1.1.366, 2.1.1.60). Catalysed by [histone H3]-lysine4 N-trimethyltransferase ASH1L: ash1; [histone H3]-lysine4 N-trimethyltransferase MLL1: trx; [histone H3]-lysine9 N-trimethyltransferase SUV39H: 118195474, 118205485; [histone H3]-lysine9 N-trimethyltransferase EHMT: 118195909; [histone H3]-N6,N6-dimethyl-lysine9 N-methyltransferase: egg (118186516); [histone H3]-lysine36 N-dimethyltransferase NSD2: 118204693; [histone H3]-lysine4/36 N-trimethyltransferase SMYD: 118189085, 118194815; [histone H3]-lysine79 N-trimethyltransferase: 118187426; [histone H3]-lysine27 N-trimethyltransferase EZH2: E(z); calmodulin-lysine N-methyltransferase: 118192032; [histone H3]-lysine4 N-trimethyltransferase PRDM7/9: 118182919, 118192527.
* Glutaminyl-tRNA <=> L-Glutamyl-tRNA(Gln). Glutaminyl-tRNA + L-Glutamate + Orthophosphate + ADP <=> L-Glutamyl-tRNA(Gln) + L-Glutamine + ATP + H2O (R03905, EC 6.3.5.7). Catalysed by aspartyl-tRNA(Asn)/glutamyl-tRNA(Gln) amidotransferase subunit A: GatA (118198190); aspartyl-tRNA(Asn)/glutamyl-tRNA(Gln) amidotransferase subunit B: GatB (118181975); aspartyl-tRNA(Asn)/glutamyl-tRNA(Gln) amidotransferase subunit C: GatC (118189598).
* 3-Hydroxyisovaleryl-CoA <=> 3-Methylcrotonyl-CoA. 3-Hydroxyisovaleryl-CoA <=> 3-Methylcrotonyl-CoA + H2O (R04137, EC 4.2.1.17). Catalysed by enoyl-CoA hydratase: 118196555; enoyl-CoA hydratase / long-chain 3-hydroxyacyl-CoA dehydrogenase: Mtpalpha.
* 2-Acyl-1-alkyl-sn-glycero-3-phosphate <=> 1-Alkyl-2-acylglycerol. 2-Acyl-1-alkyl-sn-glycero-3-phosphate + H2O <=> 1-Alkyl-2-acylglycerol + Orthophosphate (R04162, EC 3.1.3.4). Catalysed by phospholipid phosphatase: LOC118183333, LOC118186334, LOC118192288.
* Globoside <=> alpha-D-Galactosyl-(1->4)-beta-D-galactosyl-(1->4)-beta-D-glucosyl-(1<->1)-ceramide. alpha-D-Galactosyl-(1->4)-beta-D-galactosyl-(1->4)-beta-D-glucosyl-(1<->1)-ceramide + N-Acetyl-D-galactosamine <=> Globoside + H2O (R04184, EC 3.2.1.52). Catalysed by hexosaminidase: 118196066, 118199009.
* (2S,3S)-3-Hydroxy-2-methylbutanoyl-CoA <=> 2-Methylacetoacetyl-CoA. (2S,3S)-3-Hydroxy-2-methylbutanoyl-CoA + NAD+ <=> 2-Methylacetoacetyl-CoA + NADH + H+ (R04203, EC 1.1.1.178, 1.1.1.35). Catalysed by 3-hydroxyacyl-CoA dehydrogenase: 118194392; 3-hydroxyacyl-CoA dehydrogenase / 3-hydroxy-2-methylbutyryl-CoA dehydrogenase: 118183746, 118187370, 118193954, 118193955, 118193956.
* (2S,3S)-3-Hydroxy-2-methylbutanoyl-CoA <=> 2-Methylbut-2-enoyl-CoA. (2S,3S)-3-Hydroxy-2-methylbutanoyl-CoA <=> 2-Methylbut-2-enoyl-CoA + H2O (R04204, EC 4.2.1.17). Catalysed by enoyl-CoA hydratase: 118196555; enoyl-CoA hydratase / long-chain 3-hydroxyacyl-CoA dehydrogenase: Mtpalpha.
* 2-Methylbut-2-enoyl-CoA <=> (S)-2-Methylbutanoyl-CoA. (S)-2-Methylbutanoyl-CoA + Acceptor <=> 2-Methylbut-2-enoyl-CoA + Reduced acceptor (R03172, EC 1.3.8.1, 1.3.8.7). Catalysed by butyryl-CoA dehydrogenase: 118192139, Arc42; acyl-CoA dehydrogenase: Mcad.
* 2-Aminoethylphosphonate <=> CMP-2-aminoethylphosphonate. CTP + 2-Aminoethylphosphonate <=> Diphosphate + CMP-2-aminoethylphosphonate (R04247, EC 2.7.7.14). Catalysed by ethanolamine-phosphate cytidylyltransferase: Pect.
* CMP-2-aminoethylphosphonate <=> Diacylglyceryl-2-aminoethylphosphonate. CMP-2-aminoethylphosphonate + 1,2-Diacyl-sn-glycerol <=> CMP + Diacylglyceryl-2-aminoethylphosphonate (R04920, EC 2.7.8.1). Catalysed by ethanolaminephosphotransferase: 118188557, 118195777; choline/ethanolamine phosphotransferase: bbc, 118202313.
* trans-3-Hydroxy-L-proline <=> 1-Pyrroline-2-carboxylate. trans-3-Hydroxy-L-proline <=> 1-Pyrroline-2-carboxylate + H2O (R04374, EC 4.2.1.77). Catalysed by trans-L-3-hydroxyproline dehydratase: 118183059.
* O-1-Alk-1-enyl-2-acyl-sn-glycero-3-phosphoethanolamine <=> 1-Alkyl-2-acylglycerophosphoethanolamine. 1-Alkyl-2-acylglycerophosphoethanolamine + 2 Ferrocytochrome b5 + Oxygen + 2 H+ <=> O-1-Alk-1-enyl-2-acyl-sn-glycero-3-phosphoethanolamine + 2 Ferricytochrome b5 + 2 H2O (R04571, EC 1.14.19.77). Catalysed by plasmanylethanolamine desaturase: Kua (118190183).
* O-1-Alk-1-enyl-2-acyl-sn-glycero-3-phosphoethanolamine <=> 1-Alkenyl-2-acylglycerol. O-1-Alk-1-enyl-2-acyl-sn-glycero-3-phosphoethanolamine + CMP <=> 1-Alkenyl-2-acylglycerol + CDP-ethanolamine (R07384, EC 2.7.8.1). Catalysed by ethanolaminephosphotransferase: 118188557, 118195777; choline/ethanolamine phosphotransferase: bbc, 118202313.
* O-1-Alk-1-enyl-2-acyl-sn-glycero-3-phosphoethanolamine <=> 2-Acyl-1-(1-alkenyl)-sn-glycero-3-phosphate. O-1-Alk-1-enyl-2-acyl-sn-glycero-3-phosphoethanolamine + H2O <=> 2-Acyl-1-(1-alkenyl)-sn-glycero-3-phosphate + Ethanolamine (R07385, EC 3.1.4.4). Catalysed by phospholipase D1/2: Pld, 118186668; phospholipase D3/4: LOC118185996.
* Phosphatidylinositol-3,4,5-trisphosphate <=> 1-Phosphatidyl-D-myo-inositol 4,5-bisphosphate. Phosphatidylinositol-3,4,5-trisphosphate + H2O <=> 1-Phosphatidyl-D-myo-inositol 4,5-bisphosphate + Orthophosphate (R04513, EC 3.1.3.67). Catalysed by phosphatidylinositol-3,4,5-trisphosphate 3-phosphatase and dual-specificity protein phosphatase PTEN: LOC118186047.
* Phosphatidylinositol-3,4,5-trisphosphate <=> 1-Phosphatidyl-D-myo-inositol 4,5-bisphosphate. ATP + 1-Phosphatidyl-D-myo-inositol 4,5-bisphosphate <=> ADP + Phosphatidylinositol-3,4,5-trisphosphate (R04545, EC 2.7.1.153). Catalysed by phosphatidylinositol-4,5-bisphosphate 3-kinase catalytic subunit alpha/beta/delta: LOC118199208 (118199208), Pi3K92E (118200872).
* D-Galactosyl-N-acetyl-D-galactosaminyl-(N-acetylneuraminyl)-D-galactosyl-D-glucosylceramide <=> N-Acetyl-D-galactosaminyl-(N-acetylneuraminyl)-D-galactosyl-D-glucosylceramide. D-Galactosyl-N-acetyl-D-galactosaminyl-(N-acetylneuraminyl)-D-galactosyl-D-glucosylceramide + H2O <=> N-Acetyl-D-galactosaminyl-(N-acetylneuraminyl)-D-galactosyl-D-glucosylceramide + D-Galactose (R04633, EC 3.2.1.23). Catalysed by beta-galactosidase: Ect3.
* N-Acetyl-D-galactosaminyl-(N-acetylneuraminyl)-D-galactosyl-D-glucosylceramide <=> GM3. N-Acetyl-D-galactosaminyl-(N-acetylneuraminyl)-D-galactosyl-D-glucosylceramide + H2O <=> GM3 + N-Acetyl-D-galactosamine (R04586, EC 3.2.1.52). Catalysed by hexosaminidase: 118196066, 118199009.
* 5-Hydroxyindoleacetaldehyde <=> 5-Hydroxyindoleacetate. 5-Hydroxyindoleacetaldehyde + NAD+ + H2O <=> 5-Hydroxyindoleacetate + H+ + NADH (R04903, EC 1.2.1.3). Catalysed by aldehyde dehydrogenase (NAD+): Aldh, 118182038, 118182099, 118197567; aldehyde dehydrogenase family 9 member A1: LOC118198540; aldehyde dehydrogenase family 7 member A1: 118184817.
* 5-Hydroxykynurenamine <=> 4,6-Dihydroxyquinoline. 5-Hydroxykynurenamine + H2O + Oxygen <=> 4,6-Dihydroxyquinoline + Ammonia + Hydrogen peroxide + H2O (R04908, EC 1.4.3.4). Catalysed by monoamine oxidase: 118189357, 118192864.
* 5-Hydroxykynurenamine <=> 5-Hydroxykynurenine. 5-Hydroxykynurenamine + CO2 <=> 5-Hydroxykynurenine (R04909, EC 4.1.1.28). Catalysed by aromatic-L-amino-acid/L-tryptophan decarboxylase: Ddc.
* Se-Methyl-L-selenocysteine <=> Methaneselenol. Se-Methyl-L-selenocysteine + H2O <=> Pyruvate + Ammonia + Methaneselenol (R09366, EC 4.4.1.1, 4.4.1.13). Catalysed by kynurenine---oxoglutarate transaminase / cysteine-S-conjugate beta-lyase / glutamine---phenylpyruvate transaminase: 118185943; cystathionine gamma-lyase: Cth, 118196591.
* L-Selenocystathionine <=> Selenohomocysteine. L-Selenocystathionine + H2O <=> Selenohomocysteine + Ammonia + Pyruvate (R04941, EC 4.4.1.13). Catalysed by kynurenine---oxoglutarate transaminase / cysteine-S-conjugate beta-lyase / glutamine---phenylpyruvate transaminase: 118185943.
* L-Selenomethionine <=> Methaneselenol. L-Selenomethionine + H2O <=> Methaneselenol + Ammonia + 2-Oxobutanoate (R04770, EC 4.4.1.1). Catalysed by cystathionine gamma-lyase: Cth, 118196591.
* L-Selenomethionine <=> Selenomethionyl-tRNA(Met). ATP + L-Selenomethionine + tRNA(Met) <=> AMP + Diphosphate + Selenomethionyl-tRNA(Met) (R04773, EC 6.1.1.10). Catalysed by methionyl-tRNA synthetase: MetRS-m (118188332), MetRS (118200140).
* D-Urobilinogen <=> Bilirubin beta-diglucuronide. Bilirubin beta-diglucuronide + 2 H2O + 3 Reduced acceptor <=> D-Urobilinogen + 2 D-Glucuronate + 3 Acceptor (R04979, EC 3.2.1.31). Catalysed by beta-glucuronidase: 118192473.
* GA1 <=> GA2. GA1 + H2O <=> GA2 + D-Galactose (R05112, EC 3.2.1.23). Catalysed by beta-galactosidase: Ect3.
* GA2 <=> Lactosylceramide. GA2 + H2O <=> Lactosylceramide + N-Acetyl-D-galactosamine (R03492, EC 3.2.1.52). Catalysed by hexosaminidase: 118196066, 118199009.
* trans-3-Chloroacrylic acid <=> trans-3-Chloroallyl aldehyde. trans-3-Chloroallyl aldehyde + H2O <=> trans-3-Chloroacrylic acid + 2 H+ (R05237, EC 1.2.1.3). Catalysed by aldehyde dehydrogenase (NAD+): Aldh, 118182038, 118182099, 118197567.
* trans-3-Chloroallyl aldehyde <=> trans-3-Chloro-2-propene-1-ol. trans-3-Chloro-2-propene-1-ol + NAD+ <=> trans-3-Chloroallyl aldehyde + NADH + H+ (R05233, EC 1.1.1.1). Catalysed by S-(hydroxymethyl)glutathione dehydrogenase / alcohol dehydrogenase: 118199952, 118201706, Fdh.
* cis-3-Chloroacrylic acid <=> cis-3-Chloroallyl aldehyde. cis-3-Chloroallyl aldehyde + H2O <=> cis-3-Chloroacrylic acid + 2 H+ (R05238, EC 1.2.1.3). Catalysed by aldehyde dehydrogenase (NAD+): Aldh, 118182038, 118182099, 118197567.
* cis-3-Chloroallyl aldehyde <=> cis-3-Chloro-2-propene-1-ol. cis-3-Chloro-2-propene-1-ol + NAD+ <=> cis-3-Chloroallyl aldehyde + NADH + H+ (R05234, EC 1.1.1.1). Catalysed by S-(hydroxymethyl)glutathione dehydrogenase / alcohol dehydrogenase: 118199952, 118201706, Fdh.
* Chloroacetic acid <=> Chloroacetaldehyde. Chloroacetaldehyde + NAD+ + H2O <=> Chloroacetic acid + NADH + H+ (R05286, EC 1.2.1.3). Catalysed by aldehyde dehydrogenase (NAD+): Aldh, 118182038, 118182099, 118197567.
* Reduced riboflavin <=> Riboflavin. Reduced riboflavin + NADP+ <=> Riboflavin + NADPH + H+ (R05707, EC 1.5.1.30). Catalysed by biliverdin reductase / flavin reductase: 118193070.
* 1-Phosphatidyl-1D-myo-inositol 3,5-bisphosphate <=> 1-Phosphatidyl-1D-myo-inositol 3-phosphate. ATP + 1-Phosphatidyl-1D-myo-inositol 3-phosphate <=> ADP + 1-Phosphatidyl-1D-myo-inositol 3,5-bisphosphate (R05802, EC 2.7.1.150). Catalysed by 1-phosphatidylinositol-3-phosphate 5-kinase: fab1 (118199230).
* Forssman antigen <=> Globoside. H2O + Forssman antigen <=> N-Acetyl-D-galactosamine + Globoside (R05966, EC 3.2.1.49). Catalysed by alpha-N-acetylgalactosaminidase: 118184115, 118192968, 118202592.
* Globo-H <=> Galactosylgloboside. GDP-L-fucose + Galactosylgloboside <=> GDP + Globo-H (R05968, EC 2.4.1.69). Catalysed by galactoside 2-L-fucosyltransferase 1/2: 118190819.
* L-Allothreonine <=> Glycine. L-Allothreonine <=> Glycine + Acetaldehyde (R06171, EC 4.1.2.48). Catalysed by threonine aldolase: 118180797, 118205920.
* Gal-TypeIIA glycolipid <=> Type IIIH glycolipid. GDP-L-fucose + Gal-TypeIIA glycolipid <=> GDP + Type IIIH glycolipid (R06031, EC 2.4.1.69). Catalysed by galactoside 2-L-fucosyltransferase 1/2: 118190819.
* 20-HETE <=> Arachidonate. Arachidonate + [Reduced NADPH---hemoprotein reductase] + Oxygen <=> 20-HETE + [Oxidized NADPH---hemoprotein reductase] + H2O (R07041, EC 1.14.14.80). Catalysed by long-chain fatty acid omega-monooxygenase: LOC118182979 (118182979).
* 11H-14,15-EETA <=> 15(S)-HPETE. 15(S)-HPETE <=> 11H-14,15-EETA (R07043, EC 1.14.14.1). Catalysed by cytochrome P450 family 2 subfamily J: 118180345, 118189454, 118190843, 118190848, 118202040, 118203101, 118206070.
* 15(S)-HPETE <=> (15S)-15-Hydroxy-5,8,11-cis-13-trans-eicosatetraenoate. 2 Glutathione + 15(S)-HPETE <=> Glutathione disulfide + (15S)-15-Hydroxy-5,8,11-cis-13-trans-eicosatetraenoate + H2O (R07035, EC 1.11.1.12). Catalysed by phospholipid-hydroperoxide glutathione peroxidase: 118191819.
* 15(S)-HPETE <=> 15H-11,12-EETA (R07042, EC 1.14.14.1). Catalysed by cytochrome P450 family 2 subfamily J: 118180345, 118189454, 118190843, 118190848, 118202040, 118203101, 118206070.
* 15H-11,12-EETA <=> 11,12,15-THETA. 15H-11,12-EETA + H2O <=> 11,12,15-THETA (R07044, EC 1.14.14.1). Catalysed by cytochrome P450 family 2 subfamily J: 118180345, 118189454, 118190843, 118190848, 118202040, 118203101, 118206070.
* 11H-14,15-EETA <=> 11,14,15-THETA. 11H-14,15-EETA + H2O <=> 11,14,15-THETA (R07045, EC 1.14.14.1). Catalysed by cytochrome P450 family 2 subfamily J: 118180345, 118189454, 118190843, 118190848, 118202040, 118203101, 118206070.
* 19(S)-HETE <=> Arachidonate. Arachidonate + [Reduced NADPH---hemoprotein reductase] + Oxygen <=> 19(S)-HETE + [Oxidized NADPH---hemoprotein reductase] + H2O (R07046, EC 1.14.14.1, 1.14.14.80). Catalysed by cytochrome P450 family 2 subfamily J: 118180345, 118189454, 118190843, 118190848, 118202040, 118203101, 118206070; long-chain fatty acid omega-monooxygenase: LOC118182979.
* 9(10)-EpOME <=> Linoleate. Linoleate + Oxygen + NADPH + H+ <=> 9(10)-EpOME + NADP+ + H2O (R07055, EC 1.14.14.1). Catalysed by cytochrome P450 family 2 subfamily J: 118180345, 118189454, 118190843, 118190848, 118202040, 118203101, 118206070; cytochrome P450 family 3 subfamily A: 118184000, 118189134, 118199031.
* 12(13)-EpOME <=> Linoleate. Linoleate + Oxygen + NADPH + H+ <=> 12(13)-EpOME + NADP+ + H2O (R07056, EC 1.14.14.1). Catalysed by cytochrome P450 family 2 subfamily J: 118180345, 118189454, 118190843, 118190848, 118202040, 118203101, 118206070; cytochrome P450 family 3 subfamily A: 118184000, 118189134, 118199031.
* 1-(1-Alkenyl)-sn-glycero-3-phosphoethanolamine <=> O-1-Alk-1-enyl-2-acyl-sn-glycero-3-phosphoethanolamine. O-1-Alk-1-enyl-2-acyl-sn-glycero-3-phosphoethanolamine + H2O <=> 1-(1-Alkenyl)-sn-glycero-3-phosphoethanolamine + Carboxylate (R07379, EC 3.1.1.4). Catalysed by secretory phospholipase A2: LOC118180694, LOC118184606, LOC118187540, LOC118195049, LOC118195051, LOC118195055, LOC118195056, LOC118195058, LOC118195082, LOC118197805, LOC118199112, LOC118201019, LOC118205685; cytosolic phospholipase A2: LOC118194069; calcium-independent phospholipase A2: iPLA2-VIA.
* 1-(1-Alkenyl)-sn-glycero-3-phosphoethanolamine <=> 1-(1-Alkenyl)-sn-glycerol. 1-(1-Alkenyl)-sn-glycero-3-phosphoethanolamine + H2O <=> 1-(1-Alkenyl)-sn-glycerol + Ethanolamine phosphate (R07380, EC 3.1.4.-). Catalysed by ectonucleotide pyrophosphatase/phosphodiesterase family member 6: LOC118186158 (118186158), LOC118187956 (118187956), LOC118187957 (118187957).
* 1-(1-Alkenyl)-sn-glycero-3-phosphoethanolamine <=> 1-(1-Alkenyl)-sn-glycero-3-phosphate. 1-(1-Alkenyl)-sn-glycero-3-phosphoethanolamine + H2O <=> 1-(1-Alkenyl)-sn-glycero-3-phosphate + Ethanolamine (R07388, EC 3.1.4.39). Catalysed by lysophospholipase D: LOC118200416 (118200416).
* 9-cis-Retinal <=> 9-cis-Retinoic acid. 9-cis-Retinal + NAD+ + H2O <=> 9-cis-Retinoic acid + NADH + H+ (R08385, EC 1.2.1.36). Catalysed by retinal dehydrogenase: LOC118190454.
* 9-cis-Retinol <=> 9-cis-Retinal. 9-cis-Retinol + NADP+ <=> 9-cis-Retinal + NADPH + H+ (R08383, EC 1.1.1.-). Catalysed by dehydrogenase/reductase SDR family member 4: Dhrs4; retinol dehydrogenase 12: 118184902, 118189491, 118190864.
* N-Acetyl-D-galactosamine <=> N-Acetyl-alpha-D-galactosamine 1-phosphate. N-Acetyl-D-galactosamine + ATP <=> N-Acetyl-alpha-D-galactosamine 1-phosphate + ADP (R08967, EC 2.7.1.157). Catalysed by N-acetylgalactosamine kinase: Galk (118180396).
* Prostaglandin F2alpha <=> Prostaglandin H2. Thioredoxin + Prostaglandin H2 <=> Thioredoxin disulfide + Prostaglandin F2alpha (R09506, EC 1.11.1.20). Catalysed by prostamide/prostaglandin F2alpha synthase: 118196814.
* FADH2 <=> FAD. FAD + NADPH + H+ <=> FADH2 + NADP+ (R09520, EC 1.5.1.30). Catalysed by biliverdin reductase / flavin reductase: 118193070.
* Phosphatidylinositol-3,4,5-trisphosphate <=> 1-Phosphatidyl-1D-myo-inositol 3,4-bisphosphate. Phosphatidylinositol-3,4,5-trisphosphate + H2O <=> 1-Phosphatidyl-1D-myo-inositol 3,4-bisphosphate + Orthophosphate (R09827, EC 3.1.3.36). Catalysed by inositol polyphosphate 5-phosphatase INPP5B/F: Ocrl; inositol polyphosphate 5-phosphatase INPP5E: INPP5E, 118198644.
* Leukotriene C4 <=> Leukotriene D4. Leukotriene C4 + H2O <=> Leukotriene D4 + L-Glutamate (R09875, EC 3.4.19.14). Catalysed by gamma-glutamyltranspeptidase / glutathione hydrolase / leukotriene-C4 hydrolase: 118192045, 118192046, 118198992.
* 2,3-Epoxymenaquinone <=> Menaquinol. 2,3-Epoxymenaquinone + Gla protein + H2O <=> Menaquinol + Gla protein precursor + CO2 + Oxygen (R09991, EC 4.1.1.90). Catalysed by vitamin K-dependent gamma-carboxylase: GC.
* 2,3-Epoxymenaquinone <=> Menaquinone. 2,3-Epoxymenaquinone + Dithiothreitol <=> Menaquinone + Oxidized dithiothreitol + H2O (R09992, EC 1.17.4.4). Catalysed by vitamin-K-epoxide reductase (warfarin-sensitive): Vkor.
* Very-long-chain (3R)-3-hydroxyacyl-CoA <=> Very-long-chain 3-oxoacyl-CoA. Very-long-chain (3R)-3-hydroxyacyl-CoA + NADP+ <=> Very-long-chain 3-oxoacyl-CoA + NADPH + H+ (R10826, EC 1.1.1.330). Catalysed by 17beta-estradiol 17-dehydrogenase / very-long-chain 3-oxoacyl-CoA reductase: 118191862, 118195476.
* Very-long-chain (3R)-3-hydroxyacyl-CoA <=> Very-long-chain trans-2,3-dehydroacyl-CoA. Very-long-chain (3R)-3-hydroxyacyl-CoA <=> Very-long-chain trans-2,3-dehydroacyl-CoA + H2O (R10827, EC 4.2.1.134). Catalysed by very-long-chain (3R)-3-hydroxyacyl-CoA dehydratase: 118183796, Hacd1 (118201577), Hacd2 (118204237).
* 1-Phosphatidyl-1D-myo-inositol 3,5-bisphosphate <=> 1-Phosphatidyl-1D-myo-inositol 5-phosphate. 1-Phosphatidyl-1D-myo-inositol 3,5-bisphosphate + H2O <=> 1-Phosphatidyl-1D-myo-inositol 5-phosphate + Orthophosphate (R10928, EC 3.1.3.95). Catalysed by myotubularin-related protein 1/2: mtm (118198863); myotubularin-related protein 6/7/8: Mtmr6 (118203097); myotubularin-related protein 14: LOC118180740 (118180740), LOC118181031 (118181031), LOC118184436 (118184436), LOC118186969 (118186969), LOC118187983 (118187983), LOC118193521 (118193521), LOC118193525 (118193525), 118200259, 118200261, LOC118200564 (118200564), LOC118202564 (118202564), LOC118204252 (118204252).
* 1-Phosphatidyl-1D-myo-inositol 5-phosphate <=> 1-Phosphatidyl-D-myo-inositol 4,5-bisphosphate. ATP + 1-Phosphatidyl-1D-myo-inositol 5-phosphate <=> ADP + 1-Phosphatidyl-D-myo-inositol 4,5-bisphosphate (R05803, EC 2.7.1.149). Catalysed by 1-phosphatidylinositol-5-phosphate 4-kinase: LOC118182160 (118182160).
* (S)-2-Aminobutanoate <=> 2-Oxobutanoate. (S)-2-Aminobutanoate + 2-Oxoglutarate <=> 2-Oxobutanoate + L-Glutamate (R10991, EC 2.6.1.42). Catalysed by branched-chain amino acid aminotransferase: Bcat.
* (S)-2-Aminobutanoate <=> 2-Oxobutanoate. L-Alanine + 2-Oxobutanoate <=> Pyruvate + (S)-2-Aminobutanoate (R10992, EC 2.6.1.44). Catalysed by alanine-glyoxylate transaminase / (R)-3-amino-2-methylpropionate-pyruvate transaminase: 118181588.
* (S)-2-Aminobutanoate <=> gamma-L-Glutamyl-L-2-aminobutyrate. ATP + L-Glutamate + (S)-2-Aminobutanoate <=> ADP + Orthophosphate + gamma-L-Glutamyl-L-2-aminobutyrate (R10993, EC 6.3.2.2). Catalysed by glutamate---cysteine ligase catalytic subunit: Gclc; glutamate---cysteine ligase regulatory subunit: Gclm.
* gamma-L-Glutamyl-L-2-aminobutyrate <=> Ophthalmate. ATP + gamma-L-Glutamyl-L-2-aminobutyrate + Glycine <=> ADP + Orthophosphate + Ophthalmate (R10994, EC 6.3.2.3). Catalysed by glutathione synthase: 118182344, 118183362.
* 1-Phosphatidyl-1D-myo-inositol 3,5-bisphosphate <=> 1-Phosphatidyl-1D-myo-inositol 3-phosphate. 1-Phosphatidyl-1D-myo-inositol 3,5-bisphosphate + H2O <=> 1-Phosphatidyl-1D-myo-inositol 3-phosphate + Orthophosphate (R12124, EC 3.1.3.-). Catalysed by phosphatidylinositol 3,5-bisphosphate 5-phosphatase: FIG4 (118196417).
* Polyprenol <=> Dolichol. Dolichol + NADP+ <=> Polyprenol + NADPH + H+ (R12299, EC 1.3.1.94). Catalysed by 3-oxo-5-alpha-steroid 4-dehydrogenase 3 / polyprenol reductase: 118186233.
* Dolichol <=> Dolichyl phosphate. CTP + Dolichol <=> CDP + Dolichyl phosphate (R01018, EC 2.7.1.108). Catalysed by dolichol kinase: Dolk (118189865).
* Dolichol <=> Dolichal. Dolichol + NADP+ <=> Dolichal + NADPH + H+ (R13403, EC 1.1.1.441). Catalysed by polyprenol dehydrogenase [NAD(P)H]: 118181076, 118200620.
* Dolichal <=> ditrans,polycis-Polyprenal. Dolichal + NADP+ <=> ditrans,polycis-Polyprenal + NADPH + H+ (R13444, EC 1.3.1.94). Catalysed by 3-oxo-5-alpha-steroid 4-dehydrogenase 3 / polyprenol reductase: 118186233.
* C22972 <=> C22966 + Hexadecanoic acid. C22972 + H2O <=> C22966 + Hexadecanoic acid (R12687, EC 3.-.-.-). Catalysed by GPI inositol-deacylase: PGAP1.
* C22966 <=> C22967. C22966 + H2O <=> C22967 + Unsaturated fatty acid (R13395, EC 3.1.1.-). Catalysed by post-GPI attachment to proteins factor 3: 118185352.
* Polyprenol <=> ditrans,polycis-Polyprenal. Polyprenol + NAD+ <=> ditrans,polycis-Polyprenal + NADH + H+ (R13402, EC 1.1.1.441). Catalysed by polyprenol dehydrogenase [NAD(P)H]: 118181076, 118200620.
* Acyl-[acyl-carrier protein] + Malonyl-[acyl-carrier protein] <=> 3-Oxoacyl-[acyl-carrier protein] + CO2 + Acyl-carrier protein (R02768, EC 2.3.1.179). Catalysed by 3-oxoacyl-[acyl-carrier-protein] synthase II: 118202330.

Other genes on the map:
* RFeSP (118196484): cytochrome b-c1 complex subunit Rieske, mitochondrial-like [K00411; EC 7.1.1.8]
* Cyt-c1 (118198604): cytochrome c1, heme protein, mitochondrial-like [K00413]
* UQCR-C2 (118188737): cytochrome b-c1 complex subunit 2, mitochondrial-like [K00415]
* 118191636: cytochrome b-c1 complex subunit 7-like [K00417]
* ox (146997073): ubiquinol-cytochrome c reductase subunit 9 [K00419]
* LOC118197288 (118197288): stearoyl-CoA desaturase 5-like [K00507; EC 1.14.19.1]
* LOC118197534 (118197534): stearoyl-CoA desaturase 5-like [K00507; EC 1.14.19.1]
* LOC118199999 (118199999): stearoyl-CoA desaturase 5-like [K00507; EC 1.14.19.1]
* LOC118200008 (118200008): stearoyl-CoA desaturase 5-like [K00507; EC 1.14.19.1]
* Hsepi (118202796): D-glucuronyl C5-epimerase B-like [K01793; EC 5.1.3.17]
* 118180532: LOW QUALITY PROTEIN: ATP synthase subunit a-like [K02126]
* LOC118203465 (118203465): ATP synthase subunit b, mitochondrial-like [K02127]
* ATPsynC (118186387): ATP synthase lipid-binding protein, mitochondrial-like [K02128]
* ATPsynE (118205800): ATP synthase subunit e, mitochondrial-like [K02129]
* ATPsynF (118200442): putative ATP synthase subunit f, mitochondrial [K02130]
* 118181672: ATP synthase-coupling factor 6, mitochondrial-like [K02131]
* 118180674: LOW QUALITY PROTEIN: ATP synthase subunit alpha-like [K02132]
* blw (118184167): ATP synthase subunit alpha, mitochondrial-like [K02132]
* 118180679: LOW QUALITY PROTEIN: ATP synthase subunit beta-like [K02133; EC 7.1.2.2]
* 118192317: LOW QUALITY PROTEIN: ATP synthase subunit beta-like [K02133; EC 7.1.2.2]
* ATPsynbeta (118198077): ATP synthase subunit beta, mitochondrial [K02133; EC 7.1.2.2]
* ATPsyndelta (118187230): ATP synthase subunit delta, mitochondrial-like [K02134]
* ATPsyngamma (118199194): ATP synthase subunit gamma, mitochondrial-like [K02136]
* ATPsynO (118200331): ATP synthase subunit O, mitochondrial-like [K02137]
* LOC118179962 (118179962): ATP synthase subunit d, mitochondrial-like [K02138]
* 118180573: ATP synthase subunit d, mitochondrial-like [K02138]
* ATPsynG (118195263): ATP synthase subunit g, mitochondrial-like [K02140]
* VhaSFD (118186148): V-type proton ATPase subunit H-like [K02144]
* LOC118205635 (118205635): V-type proton ATPase subunit H-like [K02144]
* 118200698: V-type proton ATPase catalytic subunit A [K02145; EC 7.1.2.2]
* VhaAC39-1 (118183365): V-type proton ATPase subunit d 1 [K02146]
* Vha55 (118189866): V-type proton ATPase subunit B [K02147]
* Vha44 (118186760): V-type proton ATPase subunit C-like isoform X1 [K02148]
* 118187492: V-type proton ATPase subunit C 1-B-like [K02148]
* 118186228: V-type proton ATPase subunit D-like [K02149]
* Vha26 (118186897): V-type proton ATPase subunit E-like [K02150]
* Vha14-1 (118192383): V-type proton ATPase subunit F 1-like [K02151]
* Vha13 (118197297): V-type proton ATPase subunit G-like [K02152]
* 118201502: V-type proton ATPase subunit G-like [K02152]
* 118194213: V-type proton ATPase 116 kDa subunit a1-like isoform X1 [K02154]
* 118195432: V-type proton ATPase 116 kDa subunit a1-like [K02154]
* 118193832: V-type proton ATPase 16 kDa proteolipid subunit-like [K02155]
* 118194414: V-type proton ATPase 16 kDa proteolipid subunit-like [K02155]
* 118195766: V-type proton ATPase 16 kDa proteolipid subunit-like [K02155]
* Cox11 (118184070): cytochrome c oxidase assembly protein COX11, mitochondrial-like [K02258]
* 118180701: cytochrome c oxidase subunit 4 isoform 1, mitochondrial-like [K02263]
* 118194272: uncharacterized protein LOC118194272 isoform X1 [K02263]
* COX5A (118186967): cytochrome c oxidase subunit 5A, mitochondrial-like [K02264]
* 118187471: cytochrome c oxidase subunit 5B, mitochondrial-like [K02265]
* 118203581: cytochrome c oxidase subunit 6A1, mitochondrial-like [K02266]
* COX6B (118201001): cytochrome c oxidase subunit 6B1-like [K02267]
* Oscillin (118199017): glucosamine-6-phosphate isomerase 2-like [K02564; EC 3.5.99.6]
* sfl (118200329): bifunctional heparan sulfate N-deacetylase/N-sulfotransferase-like [K02577; EC 3.5.1.-, 2.8.2.8]
* 118183611: acetyl-coenzyme A transporter 1-like isoform X1 [K03372; EC 2.3.1.-]
* LOC118204009 (118204009): V-type proton ATPase 21 kDa proteolipid subunit-like [K03661]
* 118190087: V-type proton ATPase subunit S1-like [K03662]
* 118185513: internal alternative NAD(P)H-ubiquinone oxidoreductase A1, mitochondrial-like [K03885; EC 1.6.5.9]
* ND-18 (118192576): NADH dehydrogenase [ubiquinone] iron-sulfur protein 4, mitochondrial-like [K03937]
* ND-13A (118196755): NADH dehydrogenase [ubiquinone] iron-sulfur protein 6, mitochondrial-like [K03939]
* ND-B8 (118199493): NADH dehydrogenase [ubiquinone] 1 alpha subcomplex subunit 2-like [K03946]
* ND-13B (118180447): NADH dehydrogenase [ubiquinone] 1 alpha subcomplex subunit 5-like [K03949]
* ND-B14 (118204836): NADH dehydrogenase [ubiquinone] 1 alpha subcomplex subunit 6-like [K03950]
* ND-19 (118196842): NADH dehydrogenase [ubiquinone] 1 alpha subcomplex subunit 8-like [K03952]
* ND-39 (118194380): LOW QUALITY PROTEIN: NADH dehydrogenase [ubiquinone] 1 alpha subcomplex subunit 9, mitochondrial-like [K03953]
* 118203599: NADH dehydrogenase [ubiquinone] 1 alpha subcomplex subunit 9, mitochondrial-like [K03953]
* ND-42 (118202509): NADH dehydrogenase [ubiquinone] 1 alpha subcomplex subunit 10, mitochondrial-like [K03954]
* 118182234: acyl carrier protein, mitochondrial-like [K03955]
* 118204256: acyl carrier protein, mitochondrial-like [K03955]
* ND-B14.7 (118188906): uncharacterized protein LOC118188906 [K03956]
* ND-B12 (146997609): NADH dehydrogenase (ubiquinone) 1 beta subcomplex subunit 3 [K03959]
* ND-B15 (118198473): uncharacterized protein LOC118198473 isoform X1 [K03960]
* ND-SGDH (118198312): NADH dehydrogenase [ubiquinone] 1 beta subcomplex subunit 5, mitochondrial-like [K03961]
* ND-B17 (118193076): NADH dehydrogenase [ubiquinone] 1 beta subcomplex subunit 6-like [K03962]
* ND-B18 (118195880): NADH dehydrogenase [ubiquinone] 1 beta subcomplex subunit 7-like [K03963]
* ND-ASHI (118195129): NADH dehydrogenase [ubiquinone] 1 beta subcomplex subunit 8, mitochondrial-like [K03964]
* ND-B22 (118196107): NADH dehydrogenase [ubiquinone] 1 beta subcomplex subunit 9-like [K03965]
* ND-PDSW (118190884): NADH dehydrogenase [ubiquinone] 1 beta subcomplex subunit 10-like [K03966]
* ND-B14.5B (118198282): NADH dehydrogenase [ubiquinone] 1 subunit C2-like [K03968]
* GAA1 (118182449): glycosylphosphatidylinositol anchor attachment 1 protein-like [K05289]
* PIG-K (118179322): GPI-anchor transamidase-like isoform X1 [K05290]
* PIG-S (118204963): GPI transamidase component PIG-S-like [K05291]
* PIG-T (118205741): GPI transamidase component PIG-T-like isoform X1 [K05292]
* PIG-U (118184805): phosphatidylinositol glycan anchor biosynthesis class U protein-like [K05293]
* 118186487: cytochrome c [K08738]
* ND-B17.2 (118205201): probable NADH dehydrogenase [ubiquinone] 1 alpha subcomplex subunit 12 [K11352]
* ND-B16.6 (118188403): NADH dehydrogenase [ubiquinone] 1 alpha subcomplex subunit 13-like [K11353]
* 118188925: dihydrolipoyllysine-residue acetyltransferase component of pyruvate dehydrogenase complex-like [K13997]
* 118200143: cytochrome P450 307a1-like [K14939]

Name of this pathway: Metabolic pathways - Stegodyphus dumicola
KEGG pathway sdm01100
